Pyrimidine metabolism in an organism or community that the file does not name
Subsystem of CH8-bin.7 (IdunBurgos/Enrichment_cultures_GEM_analysis), a genome-scale metabolic model of an organism or community that the file does not name. It holds 19 reactions and 6 genes.
The model file names no subsystems; reactions are grouped by the subsystem or pathway that their identifiers have in BiGG, VMH, KEGG or MetaCyc, so a group may be only a fragment of its pathway.

1. DATP:uridine 5'-phosphotransferase, EC 2.7.1.48
   DATP + Uridine → DADP + H+ + UMP  (cytosol)
   Genes: gene1013

2. DCMP deaminase, EC 3.5.4.12
   DCMP + H2O + H+ → DUMP + Ammonium  (cytosol)
   Genes: gene152

3. DGTP:uridine 5'-phosphotransferase, EC 2.7.1.48
   DGTP + Uridine → DGDP + H+ + UMP  (cytosol)
   Genes: gene1013

4. DTTP:uridine 5'-phosphotransferase, EC 2.7.1.48
   DTTP + Uridine → DTDP + H+ + UMP  (cytosol)
   Genes: gene1013

5. Pyrimidine-nucleoside phosphorylase (cytosine), EC 2.4.2.2
   Cytosine + Alpha-D-Ribose 1-phosphate ⇌ Cytidine + Phosphate  (cytosol)
   Genes: gene1343

6. DATP:cytidine 5'-phosphotransferase, EC 2.7.1.48
   Cytidine + DATP → CMP + DADP + H+  (cytosol)
   Genes: gene1013

7. DCTP:cytidine 5'-phosphotransferase, EC 2.7.1.48
   Cytidine + DCTP → CMP + DCDP + H+  (cytosol)
   Genes: gene1013

8. DGTP:cytidine 5'-phosphotransferase, EC 2.7.1.48
   Cytidine + DGTP → CMP + DGDP + H+  (cytosol)
   Genes: gene1013

9. DTTP:cytidine 5'-phosphotransferase, EC 2.7.1.48
   Cytidine + DTTP → CMP + DTDP + H+  (cytosol)
   Genes: gene1013

10. DUTP:cytidine 5'-phosphotransferase, EC 2.7.1.48
   Cytidine + DUTP ⇌ CMP + DUDP + H+  (cytosol)
   Genes: gene1013

11. ITP:cytidine 5'-phosphotransferase, EC 2.7.1.48
   Cytidine + ITP → CMP + H+ + IDP  (cytosol)
   Genes: gene1013 or gene594

12. Pyruvate kinase(5), EC 2.7.1.40
   H+ + IDP + Phosphoenolpyruvate → ITP + Pyruvate  (cytosol)
   Genes: gene962

13. Uridine kinase (ITP:Uridine), EC 2.7.1.48
   ITP + Uridine → H+ + IDP + UMP  (cytosol)
   Genes: gene1013 or gene594

14. UTP:cytidine 5'-phosphotransferase, EC 2.7.1.48
   Cytidine + UTP → CMP + H+ + UDP  (cytosol)
   Genes: gene1013

15. RNTR3_2
   CTP + Reduced FMN → DCTP + FMN C17H19N4O9P + H2O  (cytosol)
   Genes: gene889

16. DCTP:uridine 5'-phosphotransferase, EC 2.7.1.48
   DCTP + Uridine → DCDP + H+ + UMP  (cytosol)
   Genes: gene1013

17. RNTR4_2
   Reduced FMN + UTP → DUTP + FMN C17H19N4O9P + H2O  (cytosol)
   Genes: gene889

18. DUTP:uridine 5'-phosphotransferase, EC 2.7.1.48
   DUTP + Uridine → DUDP + H+ + UMP  (cytosol)
   Genes: gene1013

19. UTP:uridine 5'-phosphotransferase, EC 2.7.1.48
   Uridine + UTP → H+ + UDP + UMP  (cytosol)
   Genes: gene1013

Genes: gene1013, gene152, gene594, gene962, gene1343, gene889